One subsystem of AGORA2 Salmonella enterica subsp enterica serovar Agona str 65 H 72, a genome-scale metabolic model of Salmonella enterica subsp enterica serovar Agona str 65 H 72, version 2.01: 16 reactions and 35 genes.

1. S Propane 1 2 diol dehydratase, EC 4.2.1.28
   (S)-propane-1,2-diol => H2O + Propanal  (cytosol)
   Genes: (WP_001256899.1 or SA65_RS21040) or (SA65_RS21050 or WP_001090597.1) or (WP_000405048.1 or SA65_RS21045)

2. 2-Hydroxybutyrate:NAD+ Oxidoreductase, EC 1.1.1.27
   2-Hydroxybutyrate + NAD+ <=> 2-Oxobutanoate + H+ + NADH  (cytosol)
   Genes: SA65_RS14450

3. 2-Oxobutanoate formate lyase, EC 2.3.1.54
   2-Oxobutanoate + CoA => Formate + Propanoyl-CoA  (cytosol)
   Genes: (SA65_RS25205 or SA65_RS11700 or SA65_RS16595) or SA65_RS11700

4. 2-Methylcitrate Synthase, EC 2.3.3.5
   H2O + Oxaloacetate + Propanoyl-CoA => 2-methylcitrate(3-) + CoA + H+  (cytosol)
   Genes: (SA65_RS19475 or WP_000132749.1) or SA65_RS21835

5. 2-methylcitrate dehydratase, EC 4.2.1.79
   2-methylcitrate(3-) => (Z)-but-2-ene-1,2,3-tricarboxylate + H2O  (cytosol)
   Genes: WP_000107078.1 or SA65_RS19470

6. 2-methylisocitrate dehydratase, EC 4.2.1.99
   (Z)-but-2-ene-1,2,3-tricarboxylate + H2O => (2S,3R)-3-hydroxybutane-1,2,3-tricarboxylate  (cytosol)

7. methylisocitrate lyase, EC 4.1.3.30
   (2S,3R)-3-hydroxybutane-1,2,3-tricarboxylate <=> Pyruvate + Succinate  (cytosol)
   Genes: SA65_RS19480

8. Malonyl CoA pyruvate carboxytransferase
   Malonyl-CoA + Pyruvate <=> Acetyl-CoA + Oxaloacetate  (cytosol)
   Genes: SA65_RS23095

9. S 2 Methyl 3 oxopropanoyl CoA pyruvate carboxyltransferase
   (S)-methylmalonyl-CoA(5-) + Pyruvate <=> Oxaloacetate + Propanoyl-CoA  (cytosol)
   Genes: SA65_RS23095

10. Phosphate acetyltransferase, EC 2.3.1.8
   phosphate + Propanoyl-CoA => CoA + Propanoyl phosphate  (cytosol)
   Genes: SA65_RS17185 or WP_000086692.1

11. Propionate kinase, EC 2.7.2.1
   ADP + Propanoyl phosphate <=> ATP + Propionate  (cytosol)
   Genes: (SA65_RS11695 or WP_000095689.1 or SA65_RS17180) or (SA65_RS11695 or WP_001001854.1 or WP_000120647.1) or SA65_RS21125 or (WP_001001854.1 or SA65_RS11695 or WP_000120647.1)

12. Acetate Coenzyme A Ligase (ADP-Forming), EC 6.2.1.13
   ATP + CoA + Propionate => ADP + phosphate + Propanoyl-CoA  (cytosol)
   Genes: (WP_000010212.1 or SA65_RS19465) and (WP_000083877.1 or SA65_RS23930)

13. Acetyl Coenzyme A Synthase (Propionate), EC 6.2.1.17
   ATP + CoA + Propionate => AMP + Propanoyl-CoA + Diphosphate  (cytosol)
   Genes: WP_000010212.1 or SA65_RS19465

14. 3-Hydroxypropionate Dehydrogenase, EC 1.1.1.59
   3-hydroxypropionate + NAD+ <=> H+ + 3-oxopropanoate + NADH  (cytosol)
   Genes: SA65_RS16500

15. 3-Oxopropanoate:NADP+ oxidoreductase (decarboxylating, CoA-acetylating)
   CoA + 3-oxopropanoate + NADP+ <=> H+ + Malonyl-CoA + NADPH  (cytosol)
   Genes: WP_000799940.1 or WP_001289141.1 or SA65_RS13705

16. Acetoacetyl Coenzyme A:Acetate Coa-Transferase, EC 6.2.1.16
   Acetoacetate + ATP + CoA => Acetoacetyl-CoA + AMP + Diphosphate  (cytosol)
   Genes: (WP_001532413.1 or SA65_RS12510) and unknown gene

Genes: WP_001256899.1, SA65_RS21040, SA65_RS21050, WP_001090597.1, WP_000405048.1, SA65_RS21045, SA65_RS14450, SA65_RS16500, WP_001532413.1, SA65_RS12510, WP_000010212.1, SA65_RS19465, WP_000083877.1, SA65_RS23930, SA65_RS23095, WP_000107078.1, SA65_RS19470, SA65_RS19480, SA65_RS19475, WP_000132749.1, SA65_RS21835, WP_000799940.1, WP_001289141.1, SA65_RS13705, SA65_RS25205, SA65_RS11700, SA65_RS16595, SA65_RS11695, WP_000095689.1, SA65_RS17180, WP_001001854.1, WP_000120647.1, SA65_RS21125, SA65_RS17185, WP_000086692.1

Subsystem: Propanoate metabolism